Polycyclic aromatic hydrocarbon degradation in Streptococcus pasteurianus (strain ATCC 43144 / JCM 5346 / CDC 1723-81)
Subsystem of Path2Models BMID000000141323, a genome-scale metabolic model of Streptococcus pasteurianus (strain ATCC 43144 / JCM 5346 / CDC 1723-81). It holds 1 reaction.
The model assigns no subsystems; reactions are grouped by the KEGG pathway of their KEGG reaction, so a group may be only a fragment of its pathway. Arrows are two-way because the pipeline did not curate directions.

- 2 H(+) + 3-carboxy-cis,cis-muconate(3-) <=> 3,4-dihydroxybenzoate + dioxygen in the intracellular. Protocatechuate:oxygen 3,4-oxidoreductase (decyclizing) (EC 1.13.11.3), no gene assigned. KEGG R01631.